Pentose and glucuronate interconversions - Campylobacter fetus subsp. venerealis cfvi03/293
KEGG pathway cfv00040
Organism: Campylobacter fetus subsp. venerealis cfvi03/293 (Prokaryotes > Bacteria > Campylobacterota > Campylobacter)
Genes are placed on KEGG's reference pathway by orthology. The organism may not use every step.
Class: Metabolism > Carbohydrate metabolism

## Reactions
UDP-glucose <=> UDP-glucuronate. UDP-glucose + H2O + 2 NAD+ <=> UDP-glucuronate + 2 NADH + 2 H+ (R00286, EC 1.1.1.22). Catalysed by UDPglucose 6-dehydrogenase: ugd (CFVI03293_1426).
D-Glucose 1-phosphate => UDP-glucose. UTP + D-Glucose 1-phosphate <=> Diphosphate + UDP-glucose (R00289, EC 2.7.7.9). Catalysed by UTP--glucose-1-phosphate uridylyltransferase: galU (CFVI03293_0078).
D-Altronate => 2-Dehydro-3-deoxy-D-gluconate. D-Altronate <=> 2-Dehydro-3-deoxy-D-gluconate + H2O (R01540, EC 4.2.1.7). Catalysed by altronate dehydratase large subunit: uxaA (CFVI03293_1019).
2-Dehydro-3-deoxy-D-xylonate <=> Pyruvate. 2-Dehydro-3-deoxy-D-xylonate <=> Pyruvate + Glycolaldehyde (R01782, EC 4.1.2.28). Catalysed by 2-dehydro-3-deoxy-D-pentonate aldolase: CFVI03293_1018.
D-Ribulose 5-phosphate <=> D-Xylulose 5-phosphate (R01529, EC 5.1.3.1). Catalysed by ribulose-phosphate 3-epimerase: rpe (CFVI03293_0888).
D-Ribulose 1-phosphate <=> Glycerone phosphate + Glycolaldehyde (R12696, EC 4.1.2.17). Catalysed by L-fuculose-phosphate aldolase: CFVI03293_0566.
